testModel (alifele/Computational-Physics): genome-scale metabolic model of an organism or community that the file does not name
File ModelSBML.sbml in the GitHub repository alifele/Computational-Physics.
Value of Hematicrit? kPSAlb_Tumor1 kPSAlb_Tumor2 kPSAlb_Tumor3 BoneVas = (XX - RedMarrowVas) OR (XX - RedMarrow) bodyWeight = ? bodyHeight = ?

The model has 410 reactions, 196 metabolites and 0 genes. Metabolites by compartment: tumor2Vas 5, tumor2Int 5, art 5, vein 5, tumor1Vas 5, tumor1Int 5, kidneyVas 5, heartVas 5, SGVas 5, boneVas 5, tumorRestVas 5, tumorRestInt 5, spleenVas 5, liverVas 5, prostateVas 5, GIVas 5, restVas 5, skinVas 5, muscleVas 5, brainVas 5, redMarrowVas 5, lungsVas 5, adiposeVas 5, data 4, tumor2Bound 2, tumor2Intern 2, tumor1Bound 2, tumor1Intern 2, kidneyInt 2, kidneyBound 2, kidneyIntern 2, heartInt 2, SGInt 2, SGBound 2, SGIntern 2, boneInt 2, tumorRestBound 2, tumorRestIntern 2, spleenInt 2, spleenBound 2, spleenIntern 2, liverInt 2, liverBound 2, liverIntern 2, prostateInt 2, prostateBound 2, prostateIntern 2, GIInt 2, GIBound 2, GIIntern 2, restInt 2, skinInt 2, muscleInt 2, brainInt 2, redMarrowInt 2, lungsInt 2, adiposeInt 2, kidneyIntera 2, tumor2 1, tumor1 1, kidney 1, SG 1, tumorRest 1, spleen 1, liver 1, prostate 1, GI 1.
The model file names no subsystems; reactions are grouped by the subsystem or pathway that their identifiers have in BiGG, VMH, KEGG or MetaCyc, so a group may be only a fragment of its pathway.

Subsystems (reactions, genes):
- Transport: 265, 0
- Reactions with no subsystem: 125, 0
- Exchange and demand reactions: 20, 0